S10_minglc_871_04-11-2021 (andreas-wagner-uzh/community-assembly-2022): Tyrosine metabolism
Organism: an organism or community that the file does not name
14 reactions.
The model file names no subsystems; reactions are grouped by the subsystem or pathway that their identifiers have in BiGG, VMH, KEGG or MetaCyc, so a group may be only a fragment of its pathway.

reaction | equation | compartment | EC | gene rule | PMID
R00728: L-Tyrosine phenol-lyase (deaminating) | H2O + L-Tyrosine <=> NH3 + Pyruvate + Phenol | cytosol | - | - | -
R00031: 1,2-Benzenediol:oxygen oxidoreductase | O2 + 2 L-Tyrosine => 2 L-Dopa | cytosol | - | - | -
R04883: 3,4-Dihydroxymandelaldehyde:NADP+ oxidoreductase | H2O + NADP + 3,4-Dihydroxymandelaldehyde <=> NADPH + H+ + Dihydroxymandelic acid | cytosol | - | - | -
R04134: rxn02885 | 2-Oxohept-3-enedioate <=> 2-Hydroxyhepta-2,4-dienedioate | cytosol | - | - | -
R00729: L-Tyrosine:oxygen oxidoreductase (deaminating) | H2O + O2 + L-Tyrosine => NH3 + H2O2 + p-hydroxyphenylpyruvate | cytosol | - | - | -
R00042: 4-Hydroxyphenylpyruvate:oxygen oxidoreductase (decarboxylating) | O2 + 2 p-hydroxyphenylpyruvate => 2 CO2 + 2 4-Hydroxyphenylacetate | cytosol | - | - | -
R02516: 4-hydroxyphenylacetate,NADPH:oxygen oxidoreductase (1-hydroxylating) | NADPH + O2 + H+ + 4-Hydroxyphenylacetate => H2O + NADP + Homogentisate | cytosol | - | - | -
R02519: Homogentisate:oxygen 1,2-oxidoreductase (decyclizing) | O2 + Homogentisate => 4-Maleylacetoacetate | cytosol | - | - | -
R02520: rxn01826 | O2 + Homogentisate => H2O + CO2 + Gentisate aldehyde | cytosol | - | - | -
R02698: 4-hydroxyphenylacetate,NADH:oxygen oxidoreductase (3-hydroxylating) | NADH + O2 + H+ + 4-Hydroxyphenylacetate => H2O + NAD + Homoprotocatechuate | cytosol | - | - | -
R01647: rxn01203 | 2,4-Dihydroxyhept-2-enedioate => Pyruvate + 4-Oxobutanoate | cytosol | - | - | -
R00736: L-Tyrosine carboxy-lyase | L-Tyrosine => CO2 + tym | cytosol | - | - | -
R02695: 4-Hydroxyphenylacetaldehyde:NAD+ oxidoreductase | H2O + NAD + 4-Hydroxyphenylacetaldehyde => NADH + H+ + 4-Hydroxyphenylacetate | cytosol | - | - | -
R04300: 4-(2-Aminoethyl)-1,2-benzenediol:oxygen | H2O + O2 + dopa => NH3 + H2O2 + 34dhpac | cytosol | - | - | -